Organism: Escherichia coli
Category: Metabolite Pathway / Metabolic

## Reactions
1. Dihydroxyacetone phosphate + Hydrogen Ion + NADPH => NADP + Glycerol 3-phosphate; enzyme: glycerol-3-phosphate dehydrogenase (aerobic) (gpsA); EC 1.1.1.94
2. Acyl carrier protein (acpP) + Glycerol 3-phosphate => Acyl carrier protein (acpP) + LPA(18:1(9Z)/0:0); enzyme: Glycerol-3-phosphate acyltransferase (plsB)
3. LPA(18:1(9Z)/0:0) + Stearoyl-CoA => Coenzyme A + DG(19:1(9Z)/18:1(9Z)/0:0); enzyme: 1-acyl-sn-glycerol-3-phosphate acyltransferase (plsC)
4. Cytidine triphosphate + Hydrogen Ion + DG(19:1(9Z)/18:1(9Z)/0:0) => CDP-DG(19:1(9Z)/18:1(9Z)) + Pyrophosphate; enzyme: Phosphatidate cytidylyltransferase (cdsA)
5. CDP-DG(19:1(9Z)/18:1(9Z)) + Glycerol 3-phosphate => Cytidine monophosphate + Hydrogen Ion + PGP(18:1(9Z)/18:1(9Z)); enzyme: CDP-diacylglycerol--glycerol-3-phosphate 3-phosphatidyltransferase (pgsA)
6. CDP-DG(19:1(9Z)/18:1(9Z)) + L-Serine => Cytidine monophosphate + Hydrogen Ion + PS(19:iso/18:1(9Z)); enzyme: CDP-diacylglycerol--serine O-phosphatidyltransferase (pssA)
7. Acyl carrier protein (acpP) + LPA(18:1(9Z)/0:0) => Acyl carrier protein (acpP) + DG(19:1(9Z)/18:1(9Z)/0:0); enzyme: 1-acyl-sn-glycerol-3-phosphate acyltransferase (plsC)
8. Octadecenoyl-CoA (N-C18:1CoA) + Glycerol 3-phosphate => Coenzyme A + LPA(18:1(9Z)/0:0); enzyme: Glycerol-3-phosphate acyltransferase (plsB)
9. Hydrogen Ion + PS(16:0/14:1(9Z)) => Carbon dioxide + PE(15:0/15:0); enzyme: Phosphatidylserine decarboxylase proenzyme (psd)
10. Water + PGP(18:0/18:0) => PG(16:1(9Z)/18:1(9Z)) + Phosphate; enzyme: phosphatidylglycerophosphatase (pgpB, pgpA)
11. PG(16:1(9Z)/18:1(9Z)) + PE(15:0/15:0) => Ethanolamine + CL(16:1(9Z)/15:0cyclo/15:0cyclo/18:1(9Z)); enzyme: cardiolipin synthase c (clsC)

## Linked pathways
glycolysis and pyruvate dehydrogenase (SMP00807)

## Proteins
1-acyl-sn-glycerol-3-phosphate acyltransferase (plsC, P26647); Glycerol-3-phosphate dehydrogenase [NAD(P)+] (gpsA, P0A6S7); Phosphatidylglycerophosphatase A (pgpA, P18200); CDP-diacylglycerol--serine O-phosphatidyltransferase (pssA, P23830); Acyl carrier protein (acpP, P0A6A8); Glycerol-3-phosphate acyltransferase (plsB, P0A7A7); CDP-diacylglycerol--glycerol-3-phosphate 3-phosphatidyltransferase (pgsA, P0ABF8); cardiolipin synthase c (clsC, P75919); Phosphatidate cytidylyltransferase (cdsA, P0ABG1); Phosphatidylserine decarboxylase proenzyme (psd, P0A8K1); Phosphatidylglycerophosphatase B (pgpB, P0A924)

## Metabolites
CDP-DG(19:1(9Z)/18:1(9Z)); CL(16:1(9Z)/15:0cyclo/15:0cyclo/18:1(9Z)); Carbon dioxide; Coenzyme A; Cytidine monophosphate; Cytidine triphosphate; DG(19:1(9Z)/18:1(9Z)/0:0); Dihydroxyacetone phosphate; Ethanolamine; Glycerol 3-phosphate; Hydrogen Ion; L-Serine; LPA(18:1(9Z)/0:0); NADP; NADPH; Octadecenoyl-CoA (N-C18:1CoA); PE(15:0/15:0); PG(16:1(9Z)/18:1(9Z)); PGP(18:0/18:0); PGP(18:1(9Z)/18:1(9Z)); PS(16:0/14:1(9Z)); PS(19:iso/18:1(9Z)); Phosphate; Pyrophosphate; Stearoyl-CoA; Water

## Summary
Phospholipids are membrane components in E. coli. The major phospholipids of E. coli are phosphatidylethanolamine, phosphatidylglycerol, and cardiolipin. All phospholipids contain sn-glycerol-3-phosphate esterified with fatty acids at the sn-1 and sn-2 positions. The reaction starts from a glycerone phosphate (dihydroxyacetone phosphate) produced in glycolysis. The glycerone phosphate is transformed into an sn-glycerol 3-phosphate (glycerol 3 phosphate) by NADPH-driven glycerol-3-phosphate dehydrogenase. sn-Glycerol 3-phosphate is transformed to a 1-acyl-sn-glycerol 3-phosphate (lysophosphatidic acid). This can be achieved by an sn-glycerol-3-phosphate acyltransferase that interacts either with a long-chain acyl-CoA or with an acyl-[acp]. The 1-acyl-sn-glycerol 3-phosphate is transformed into a 1,2-diacyl-sn-glycerol 3-phosphate (phosphatidic acid) through a 1-acylglycerol-3-phosphate O-acyltransferase. This compound is then converted into a CPD-diacylglycerol through a CTP phosphatidate cytididyltransferase. CPD-diacylglycerol can be transformed either into an L-1-phosphatidylserine or an L-1-phosphatidylglycerol-phosphate through a phosphatidylserine synthase or a phosphatidylglycerophosphate synthase, respectively. The L-1-phosphatidylserine transforms into L-1-phosphatidylethanolamine through a phosphatidylserine decarboxylase. On the other hand, L-1-phosphatidylglycerol-phosphate gets transformed into an L-1-phosphatidyl-glycerol through a phosphatidylglycerophosphatase. These 2 products combine to produce a cardiolipin and an ethanolamine. The L-1 phosphatidyl-glycerol can also interact with cardiolipin synthase resulting in a glycerol and a cardiolipin.

## References
PMID 26443744, PMID 8041620, PMID 9278503, PMID 16738553, PMID 10074094, PMID 6251087, PMID 6997313, PMID 1557036, PMID 2995358, PMID 2002065, PMID 9205837, PMID 3042771, PMID 7610040, PMID 3003065, PMID 8195097, PMID 9097040, PMID 2846511, PMID 8940025

Pathway: Phospholipid Biosynthesis CL(16:1(9Z)/15:0cycw5/15:0cycw5/18:1(9Z)) (SMP0001456, PW001441)